Cardiolipin Biosynthesis CL(10:0/i-17:0/21:0/22:0) (SMP0181950, PW183642)

Organism: Homo sapiens
Category: Metabolite Pathway / Metabolic

Description:
Cardiolipin (CL) is an important component of the inner mitochondrial membrane where it constitutes about 20% of the total lipid composition. It is essential for the optimal function of numerous enzymes that are involved in mitochondrial energy metabolism (Wikipedia). Cardiolipin biosynthesis occurs mainly in the mitochondria, but there also exists an alternative synthesis route for CDP-diacylglycerol that takes place in the endoplasmic reticulum. This second route may supplement this pathway. All membrane-localized enzymes are coloured dark green in the image. First, dihydroxyacetone phosphate (or glycerone phosphate) from glycolysis is used by the cytosolic enzyme glycerol-3-phosphate dehydrogenase [NAD(+)] to synthesize sn-glycerol 3-phosphate. Second, the mitochondrial outer membrane enzyme glycerol-3-phosphate acyltransferase esterifies an acyl-group to the sn-1 position of sn-glycerol 3-phosphate to form 1-acyl-sn-glycerol 3-phosphate (lysophosphatidic acid or LPA). Third, the enzyme 1-acyl-sn-glycerol-3-phosphate acyltransferase converts LPA into phosphatidic acid (PA or 1,2-diacyl-sn-glycerol 3-phosphate) by esterifying an acyl-group to the sn-2 position of the glycerol backbone. PA is then transferred to the inner mitochondrial membrane to continue cardiolipin synthesis. Fourth, magnesium-dependent phosphatidate cytidylyltransferase catalyzes the conversion of PA into CDP-diacylglycerol. Fifth, CDP-diacylglycerol--glycerol-3-phosphate 3-phosphatidyltransferase synthesizes phosphatidylglycerophosphate (PGP). Sixth, phosphatidylglycerophosphatase and protein-tyrosine phosphatase dephosphorylates PGP to form phosphatidylglycerol (PG). Last, cardiolipin synthase catalyzes the synthesis of cardiolipin by transferring a phosphatidyl group from a second CDP-diacylglycerol to PG. It requires a divalent metal cation cofactor.

References:
PMID 16678169, PMID 21173190, PMID 22409430, PMID 18238778, PMID 16460752, PMID 24549054, PMID 7772607, PMID 14702039, PMID 17974005